# Metabolic pathways - Actinoalloteichus fjordicus (part 4 of 8)
KEGG pathway acad01100
Organism: Actinoalloteichus fjordicus (Prokaryotes > Bacteria > Actinomycetota > Actinoalloteichus)
Genes are placed on KEGG's reference pathway by orthology. The organism may not use every step.

F420 biosynthesis, archaea (module M00378, partly present):
5) Coenzyme F420-0 <=> Coenzyme F420-1. Coenzyme F420-0 + GTP + L-Glutamate <=> Coenzyme F420-1 + GDP + Orthophosphate (R09399, EC 6.3.2.31). Catalysed by coenzyme F420-0:L-glutamate ligase / coenzyme F420-1:gamma-L-glutamate ligase: UA74_22560; dehydro coenzyme F420 reductase / coenzyme F420-0:L-glutamate ligase / coenzyme F420-1:gamma-L-glutamate ligase: UA74_26615.
6) Coenzyme F420-1 <=> Coenzyme F420. Coenzyme F420-1 + GTP + L-Glutamate <=> Coenzyme F420 + GDP + Orthophosphate (R09400, EC 6.3.2.34). Catalysed by coenzyme F420-0:L-glutamate ligase / coenzyme F420-1:gamma-L-glutamate ligase: UA74_22560; dehydro coenzyme F420 reductase / coenzyme F420-0:L-glutamate ligase / coenzyme F420-1:gamma-L-glutamate ligase: UA74_26615.

Pimeloyl-ACP biosynthesis, BioC-BioH pathway, malonyl-ACP => pimeloyl-ACP (module M00572, partly present):
1) Malonyl-[acyl-carrier protein] <=> Malonyl-[acp] methyl ester. Reaction R09543. No gene is listed for this step.
2) Malonyl-[acp] methyl ester <=> 3-Ketoglutaryl-[acp] methyl ester. Malonyl-[acp] methyl ester + Malonyl-[acyl-carrier protein] <=> 3-Ketoglutaryl-[acp] methyl ester + CO2 + Acyl-carrier protein (R10115, EC 2.3.1.179). Catalysed by 3-oxoacyl-[acyl-carrier-protein] synthase II: UA74_05730, UA74_06475, UA74_25430.
3) 3-Ketoglutaryl-[acp] methyl ester <=> 3-Hydroxyglutaryl-[acp] methyl ester. 3-Ketoglutaryl-[acp] methyl ester + NADPH + H+ <=> 3-Hydroxyglutaryl-[acp] methyl ester + NADP+ (R10116, EC 1.1.1.100). Catalysed by 3-oxoacyl-[acyl-carrier protein] reductase: UA74_05500, UA74_05710, UA74_10885, UA74_11025, UA74_12590, UA74_13545, UA74_19360, UA74_22300, UA74_29755.
4) 3-Hydroxyglutaryl-[acp] methyl ester <=> Enoylglutaryl-[acp] methyl ester. 3-Hydroxyglutaryl-[acp] methyl ester <=> Enoylglutaryl-[acp] methyl ester + H2O (R10117, EC 4.2.1.59). Catalysed by 3-hydroxyacyl-[acyl-carrier-protein] dehydratase: UA74_05720.
5) Enoylglutaryl-[acp] methyl ester <=> Glutaryl-[acp] methyl ester. Reaction R10118. No gene is listed for this step.
6) Glutaryl-[acp] methyl ester <=> 3-Ketopimeloyl-[acp] methyl ester. Glutaryl-[acp] methyl ester + Malonyl-[acyl-carrier protein] <=> 3-Ketopimeloyl-[acp] methyl ester + CO2 + Acyl-carrier protein (R10119, EC 2.3.1.179). Catalysed by 3-oxoacyl-[acyl-carrier-protein] synthase II: UA74_05730, UA74_06475, UA74_25430.
7) 3-Ketopimeloyl-[acp] methyl ester <=> 3-Hydroxypimeloyl-[acp] methyl ester. 3-Ketopimeloyl-[acp] methyl ester + NADPH + H+ <=> 3-Hydroxypimeloyl-[acp] methyl ester + NADP+ (R10120, EC 1.1.1.100). Catalysed by 3-oxoacyl-[acyl-carrier protein] reductase: UA74_05500, UA74_05710, UA74_10885, UA74_11025, UA74_12590, UA74_13545, UA74_19360, UA74_22300, UA74_29755.
8) 3-Hydroxypimeloyl-[acp] methyl ester <=> Enoylpimeloyl-[acp] methyl ester. 3-Hydroxypimeloyl-[acp] methyl ester <=> Enoylpimeloyl-[acp] methyl ester + H2O (R10121, EC 4.2.1.59). Catalysed by 3-hydroxyacyl-[acyl-carrier-protein] dehydratase: UA74_05720.
9) Enoylpimeloyl-[acp] methyl ester <=> Pimeloyl-[acyl-carrier protein] methyl ester. Reaction R10122. No gene is listed for this step.
10) Pimeloyl-[acyl-carrier protein] methyl ester <=> Pimeloyl-[acyl-carrier protein]. Reaction R09725. No gene is listed for this step.

Phenylacetate degradation, phenylaxetate => acetyl-CoA/succinyl-CoA (module M00878, partly present):
1) Phenylacetic acid <=> Phenylacetyl-CoA. Reaction R02539. No gene is listed for this step.
2) Phenylacetyl-CoA <=> 2-(1,2-Epoxy-1,2-dihydrophenyl)acetyl-CoA. Phenylacetyl-CoA + Oxygen + NADPH + H+ <=> 2-(1,2-Epoxy-1,2-dihydrophenyl)acetyl-CoA + H2O + NADP+ (R09838, EC 1.14.13.149). Catalysed by ring-1,2-phenylacetyl-CoA epoxidase subunit PaaA: UA74_02515; ring-1,2-phenylacetyl-CoA epoxidase subunit PaaB: UA74_02520; ring-1,2-phenylacetyl-CoA epoxidase subunit PaaC: UA74_02525; ring-1,2-phenylacetyl-CoA epoxidase subunit PaaD: UA74_02530; ring-1,2-phenylacetyl-CoA epoxidase subunit PaaE: UA74_02535.
3) 2-(1,2-Epoxy-1,2-dihydrophenyl)acetyl-CoA <=> 2-Oxepin-2(3H)-ylideneacetyl-CoA (R09837, EC 5.3.3.18). Catalysed by 2-(1,2-epoxy-1,2-dihydrophenyl)acetyl-CoA isomerase: UA74_04535.
4) 2-Oxepin-2(3H)-ylideneacetyl-CoA <=> 3-Oxo-5,6-dehydrosuberyl-CoA semialdehyde. Reaction R09836. No gene is listed for this step.
5) 3-Oxo-5,6-dehydrosuberyl-CoA semialdehyde <=> 3-Oxo-5,6-dehydrosuberyl-CoA. Reaction R09820. No gene is listed for this step.
6) 3-Oxo-5,6-dehydrosuberyl-CoA <=> 5-Carboxy-2-pentenoyl-CoA. 3-Oxo-5,6-dehydrosuberyl-CoA + CoA <=> 5-Carboxy-2-pentenoyl-CoA + Acetyl-CoA (R09839, EC 2.3.1.223). Catalysed by 2-(1,2-epoxy-1,2-dihydrophenyl)acetyl-CoA isomerase: UA74_04535.
7) 5-Carboxy-2-pentenoyl-CoA <=> (3S)-3-Hydroxyadipyl-CoA. 5-Carboxy-2-pentenoyl-CoA + H2O <=> (3S)-3-Hydroxyadipyl-CoA (R06942, EC 4.2.1.17). Catalysed by enoyl-CoA hydratase: UA74_06365.
8) (3S)-3-Hydroxyadipyl-CoA <=> 3-Oxoadipyl-CoA. (3S)-3-Hydroxyadipyl-CoA + NAD+ <=> 3-Oxoadipyl-CoA + NADH + H+ (R06941, EC 1.1.1.157). Catalysed by 3-hydroxybutyryl-CoA dehydrogenase: UA74_16545, UA74_19695.
9) 3-Oxoadipyl-CoA <=> Succinyl-CoA. Succinyl-CoA + Acetyl-CoA <=> CoA + 3-Oxoadipyl-CoA (R00829, EC 2.3.1.16). Catalysed by acetyl-CoA acyltransferase: UA74_11700, UA74_23745.

NAD biosynthesis, tryptophan => quinolinate => NAD (module M00912, partly present):
1) L-Tryptophan <=> L-Formylkynurenine. L-Tryptophan + Oxygen <=> L-Formylkynurenine (R00678, EC 1.13.11.11). Catalysed by tryptophan 2,3-dioxygenase: UA74_28895.
2) L-Formylkynurenine <=> L-Kynurenine. L-Formylkynurenine + H2O <=> Formate + L-Kynurenine (R01959, EC 3.5.1.9). Catalysed by arylformamidase: UA74_26400.
3) L-Kynurenine <=> 3-Hydroxy-L-kynurenine. Reaction R01960. No gene is listed for this step.
4) 3-Hydroxy-L-kynurenine <=> 3-Hydroxyanthranilate. 3-Hydroxy-L-kynurenine + H2O <=> 3-Hydroxyanthranilate + L-Alanine (R02668, EC 3.7.1.3). Catalysed by kynureninase: UA74_28900.
5) 3-Hydroxyanthranilate <=> 2-Amino-3-carboxymuconate semialdehyde. Reaction R02665. No gene is listed for this step.
6) 2-Amino-3-carboxymuconate semialdehyde <=> Quinolinate. Quinolinate + H2O <=> 2-Amino-3-carboxymuconate semialdehyde (R04293). Non-enzymatic.
7) Quinolinate <=> Nicotinate D-ribonucleotide. Reaction R03348 (UA74_09840), as in step 3 of module M00115.
8) Nicotinate D-ribonucleotide <=> Deamino-NAD+. Reaction R03005 (UA74_08250), as in step 4 of module M00115.
9) Deamino-NAD+ <=> NAD+. Reaction R00257 (UA74_25165), as in step 5 of module M00115.

Thiamine biosynthesis, prokaryotes, AIR (+ DXP/glycine) => TMP/TPP (module M00895, partly present):
1) Sulfur-carrier protein <=> Adenylyl-[sulfur-carrier protein]. Reaction R07459. No gene is listed for this step.
2) Adenylyl-[sulfur-carrier protein] <=> Thiocarboxy-[sulfur-carrier protein]. Reaction R07461. No gene is listed for this step.
3) New starting compound: Glycine <=> Iminoglycine. Glycine + Oxygen <=> Iminoglycine + Hydrogen peroxide (R07463, EC 1.4.3.19). Catalysed by glycine oxidase: UA74_01925.
4) 1-Deoxy-D-xylulose 5-phosphate + Iminoglycine + Thiocarboxy-[sulfur-carrier protein] <=> 2-[(2R,5Z)-2-Carboxy-4-methylthiazol-5(2H)-ylidene]ethyl phosphate. 1-Deoxy-D-xylulose 5-phosphate + Iminoglycine + Thiocarboxy-[sulfur-carrier protein] <=> 2-[(2R,5Z)-2-Carboxy-4-methylthiazol-5(2H)-ylidene]ethyl phosphate + Sulfur-carrier protein + 2 H2O (R10247, EC 2.8.1.10). Catalysed by thiazole synthase: UA74_01915.
5) 2-[(2R,5Z)-2-Carboxy-4-methylthiazol-5(2H)-ylidene]ethyl phosphate <=> 2-(2-Carboxy-4-methylthiazol-5-yl)ethyl phosphate. Reaction R09977. No gene is listed for this step.
6) New starting compound: Aminoimidazole ribotide <=> 4-Amino-2-methyl-5-(phosphooxymethyl)pyrimidine. Aminoimidazole ribotide + S-Adenosyl-L-methionine <=> 4-Amino-2-methyl-5-(phosphooxymethyl)pyrimidine + 5'-Deoxyadenosine + L-Methionine + Formate + CO (R03472, EC 4.1.99.17). Catalysed by phosphomethylpyrimidine synthase: UA74_01895.
7) 4-Amino-2-methyl-5-(phosphooxymethyl)pyrimidine <=> 4-Amino-5-hydroxymethyl-2-methylpyrimidine diphosphate. ATP + 4-Amino-2-methyl-5-(phosphooxymethyl)pyrimidine <=> ADP + 4-Amino-5-hydroxymethyl-2-methylpyrimidine diphosphate (R04509, EC 2.7.4.7). Catalysed by hydroxymethylpyrimidine/phosphomethylpyrimidine kinase: UA74_01900.
8) 4-Amino-5-hydroxymethyl-2-methylpyrimidine diphosphate + 2-(2-Carboxy-4-methylthiazol-5-yl)ethyl phosphate <=> Thiamin monophosphate. 4-Amino-5-hydroxymethyl-2-methylpyrimidine diphosphate + 2-(2-Carboxy-4-methylthiazol-5-yl)ethyl phosphate <=> Thiamin monophosphate + Diphosphate + CO2 (R10712, EC 2.5.1.3). Catalysed by thiamine-phosphate pyrophosphorylase: UA74_01930.
9) Thiamin monophosphate <=> Thiamin diphosphate. ATP + Thiamin monophosphate <=> ADP + Thiamin diphosphate (R00617, EC 2.7.4.16). Catalysed by thiamine-monophosphate kinase: UA74_25745.

Methylcitrate cycle (module M00982, partly present):
1) Oxaloacetate + Propanoyl-CoA <=> 2-Methylcitrate. Reaction R00931. No gene is listed for this step.
2) 2-Methylcitrate <=> 2-Methyl-trans-aconitate. Reaction R11263. No gene is listed for this step.
3) 2-Methyl-trans-aconitate <=> (Z)-But-2-ene-1,2,3-tricarboxylate. Reaction R11264. No gene is listed for this step.
4) (Z)-But-2-ene-1,2,3-tricarboxylate <=> (2S,3R)-3-Hydroxybutane-1,2,3-tricarboxylate. (2S,3R)-3-Hydroxybutane-1,2,3-tricarboxylate <=> (Z)-But-2-ene-1,2,3-tricarboxylate + H2O (R04425, EC 4.2.1.99). Catalysed by aconitate hydratase A / 2-methylisocitrate dehydratase: UA74_11475.
5) (2S,3R)-3-Hydroxybutane-1,2,3-tricarboxylate <=> Succinate. (2S,3R)-3-Hydroxybutane-1,2,3-tricarboxylate <=> Pyruvate + Succinate (R00409, EC 4.1.3.30). Catalysed by isocitrate/methylisocitrate lyase: UA74_04240.
6) Succinate <=> Fumarate. Reaction R02164 (UA74_27505, UA74_27510, UA74_27495, UA74_27500), as in step 8 of module M00009.
7) Fumarate <=> (S)-Malate. Reaction R01082 (UA74_04120), as in step 9 of module M00009.
8) (S)-Malate <=> Oxaloacetate. Reaction R00342 (UA74_27580), as in step 10 of module M00009. Alternatively: Reaction R00361 (UA74_05540), as in step 10 of module M00009.

Trehalose biosynthesis, D-glucose-1P => trehalose (module M00565, partly present):
1) D-Glucose 1-phosphate <=> ADP-glucose. Reaction R00948 (UA74_04570), as in step 3 of module M00854.
2) ADP-glucose <=> Amylose. Reaction R02421. No gene is listed for this step.
3) Amylose <=> Starch. Reaction R02110 (UA74_07255, UA74_07495, UA74_06395), as in step 5 of module M00854.
4) Starch <=> Maltodextrin. Starch + n H2O <=> (n+1) Maltodextrin (R11261, EC 3.2.1.68). Catalysed by isoamylase: UA74_06325, UA74_07595, UA74_21235.
5) Maltodextrin <=> 1-alpha-D-[(1->4)-alpha-D-Glucosyl](n-1)-alpha-D-glucopyranoside (R01824, EC 5.4.99.15). Catalysed by (1->4)-alpha-D-glucan 1-alpha-D-glucosylmutase: UA74_21240.
6) 1-alpha-D-[(1->4)-alpha-D-Glucosyl](n-1)-alpha-D-glucopyranoside <=> alpha,alpha-Trehalose. 1-alpha-D-[(1->4)-alpha-D-Glucosyl](n-1)-alpha-D-glucopyranoside + H2O <=> alpha,alpha-Trehalose + Maltodextrin (R11256, EC 3.2.1.141). Catalysed by maltooligosyltrehalose trehalohydrolase: UA74_21250.

Acarbose biosynthesis, sedoheptulopyranose-7P => acarbose (module M00814, partly present):
1) alpha-D-Sedoheptulopyranose 7-phosphate <=> 2-epi-5-epi-Valiolone. alpha-D-Sedoheptulopyranose 7-phosphate <=> 2-epi-5-epi-Valiolone + Orthophosphate (R10937, EC 4.2.3.152). Catalysed by 2-epi-5-epi-valiolone synthase: UA74_21050.
2) 2-epi-5-epi-Valiolone <=> 2-epi-5-epi-Valiolone 7-phosphate. ATP + 2-epi-5-epi-Valiolone <=> ADP + 2-epi-5-epi-Valiolone 7-phosphate (R11185, EC 2.7.1.188). Catalysed by 2-epi-5-epi-valiolone 7-kinase: UA74_21025.
3) 2-epi-5-epi-Valiolone 7-phosphate <=> 5-epi-Valiolone 7-phosphate (R11081, EC 5.1.3.35). Catalysed by 2-epi-5-epi-valiolone 7-phosphate 2-epimerase: UA74_21040.
4) 5-epi-Valiolone 7-phosphate <=> 5-epi-Valiolol 7-phosphate. 5-epi-Valiolone 7-phosphate + NADH + H+ <=> 5-epi-Valiolol 7-phosphate + NAD+ (R11243, EC 1.1.1.-). Catalysed by 2-epi-valiolone-7-phosphate 1-reductase: UA74_21030.
5) 5-epi-Valiolol 7-phosphate <=> 1-epi-Valienol 7-phosphate (R11244). Catalysed by cyclitol oxidoreductase: UA74_21035.
6) 1-epi-Valienol 7-phosphate <=> 1,7-Diphospho-1-epi-valienol. Reaction R11245. No gene is listed for this step.
7) 1,7-Diphospho-1-epi-valienol <=> NDP-1-epi-valienol 7-phosphate. Reaction R11246. No gene is listed for this step.
8) dTDP-4-amino-4,6-dideoxy-D-glucose + NDP-1-epi-valienol 7-phosphate <=> dTDP-acarviose-7-phosphate. Reaction R11247. No gene is listed for this step.
9) dTDP-acarviose-7-phosphate <=> Acarbose 7IV-phosphate. Reaction R11248. No gene is listed for this step.
10) Acarbose 7IV-phosphate <=> Acarbose. Reaction R11305. No gene is listed for this step.

Glucuronate degradation, glucuronate => pyruvate + glyceraldehyde-3P (module M00061, partly present):
1) D-Glucuronate <=> D-Fructuronate. Reaction R01482. No gene is listed for this step.
2) D-Fructuronate <=> D-Mannonate. D-Mannonate + NAD+ <=> D-Fructuronate + NADH + H+ (R02454, EC 1.1.1.57). Catalysed by fructuronate reductase: UA74_22170.
3) D-Mannonate <=> 2-Dehydro-3-deoxy-D-gluconate. D-Mannonate <=> 2-Dehydro-3-deoxy-D-gluconate + H2O (R05606, EC 4.2.1.8). Catalysed by mannonate dehydratase: UA74_18780.
4) 2-Dehydro-3-deoxy-D-gluconate <=> 2-Dehydro-3-deoxy-6-phospho-D-gluconate. ATP + 2-Dehydro-3-deoxy-D-gluconate <=> ADP + 2-Dehydro-3-deoxy-6-phospho-D-gluconate (R01541, EC 2.7.1.45). Catalysed by 2-dehydro-3-deoxygluconokinase: UA74_13355, UA74_19555, UA74_21120, UA74_22725.
5) 2-Dehydro-3-deoxy-6-phospho-D-gluconate <=> Pyruvate + D-Glyceraldehyde 3-phosphate. Reaction R05605 (UA74_08550, UA74_13350, UA74_19535, UA74_22730), as in step 4 of module M00008.

ADP-LDmanHep biosynthesis, sedoheptulose-7P => ADP-LDmanHep (module M00064, partly present):
1) Sedoheptulose 7-phosphate <=> D-glycero-beta-D-manno-Heptose 7-phosphate (R05645, EC 5.3.1.28). Catalysed by D-sedoheptulose 7-phosphate isomerase: UA74_10420.
2) D-glycero-beta-D-manno-Heptose 7-phosphate <=> D-glycero-beta-D-manno-Heptose 1,7-bisphosphate. ATP + D-glycero-beta-D-manno-Heptose 7-phosphate <=> ADP + D-glycero-beta-D-manno-Heptose 1,7-bisphosphate (R05646, EC 2.7.1.167). Catalysed by D-beta-D-heptose 7-phosphate kinase / D-beta-D-heptose 1-phosphate adenosyltransferase: UA74_10425.
3) D-glycero-beta-D-manno-Heptose 1,7-bisphosphate <=> D-glycero-beta-D-manno-Heptose 1-phosphate. D-glycero-beta-D-manno-Heptose 1,7-bisphosphate + H2O <=> D-glycero-beta-D-manno-Heptose 1-phosphate + Orthophosphate (R05647, EC 3.1.3.82). Catalysed by D-glycero-D-manno-heptose 1,7-bisphosphate phosphatase: UA74_11720.
4) D-glycero-beta-D-manno-Heptose 1-phosphate <=> ADP-D-glycero-beta-D-manno-heptose. ATP + D-glycero-beta-D-manno-Heptose 1-phosphate <=> Diphosphate + ADP-D-glycero-beta-D-manno-heptose (R05644, EC 2.7.7.70). Catalysed by D-beta-D-heptose 7-phosphate kinase / D-beta-D-heptose 1-phosphate adenosyltransferase: UA74_10425.
5) ADP-D-glycero-beta-D-manno-heptose <=> ADP-L-glycero-beta-D-manno-heptose. Reaction R05176. No gene is listed for this step.

Tyrosine degradation, tyrosine => homogentisate (module M00044, partly present):
1) L-Tyrosine <=> 3-(4-Hydroxyphenyl)pyruvate. L-Tyrosine + 2-Oxoglutarate <=> 3-(4-Hydroxyphenyl)pyruvate + L-Glutamate (R00734, EC 2.6.1.1, 2.6.1.9). Catalysed by aspartate aminotransferase: UA74_02820; histidinol-phosphate aminotransferase: UA74_00800, UA74_09890, UA74_25270.
2) 3-(4-Hydroxyphenyl)pyruvate <=> Homogentisate. 3-(4-Hydroxyphenyl)pyruvate + Oxygen <=> Homogentisate + CO2 (R02521, EC 1.13.11.27). Catalysed by 4-hydroxyphenylpyruvate dioxygenase: UA74_04005.
3) Homogentisate <=> 4-Maleylacetoacetate. Homogentisate + Oxygen <=> 4-Maleylacetoacetate (R02519, EC 1.13.11.5). Catalysed by homogentisate 1,2-dioxygenase: UA74_00530.
4) 4-Maleylacetoacetate <=> 4-Fumarylacetoacetate. Reaction R03181. No gene is listed for this step.
5) 4-Fumarylacetoacetate <=> Acetoacetate + Fumarate. Acetoacetate + Fumarate <=> 4-Fumarylacetoacetate + H2O (R01364, EC 3.7.1.2). Catalysed by fumarylacetoacetase: UA74_00540.

Fatty acid biosynthesis, initiation (module M00082, partly present):
1) Acetyl-CoA <=> Malonyl-CoA. ATP + Acetyl-CoA + HCO3- <=> ADP + Orthophosphate + Malonyl-CoA (R00742, EC 6.4.1.2). Catalysed by acetyl-CoA carboxylase, biotin carboxylase subunit: UA74_11050; acetyl-CoA carboxylase biotin carboxyl carrier protein: UA74_11045; acetyl-CoA/propionyl-CoA/long-chain acyl-CoA carboxylase, biotin carboxylase, biotin carboxyl carrier protein: UA74_26940.
2) Malonyl-CoA <=> Malonyl-[acyl-carrier protein]. Malonyl-CoA + Acyl-carrier protein <=> CoA + Malonyl-[acyl-carrier protein] (R01626, EC 2.3.1.39). Catalysed by [acyl-carrier-protein] S-malonyltransferase: UA74_05750, UA74_25415.
3) From the substrate of step 1: Acetyl-CoA <=> Acetyl-[acyl-carrier protein]. Reaction R01624. No gene is listed for this step.
4) Acetyl-[acyl-carrier protein] + Malonyl-[acyl-carrier protein] <=> Acetoacetyl-[acp]. Acetyl-[acyl-carrier protein] + Malonyl-[acyl-carrier protein] <=> Acetoacetyl-[acp] + CO2 + Acyl-carrier protein (R04355, EC 2.3.1.179). Catalysed by 3-oxoacyl-[acyl-carrier-protein] synthase II: UA74_05730, UA74_06475, UA74_25430.
Alternative to steps 3-4: Acetyl-CoA + Malonyl-[acyl-carrier protein] <=> Acetoacetyl-[acp]. Acetyl-CoA + Malonyl-[acyl-carrier protein] <=> Acetoacetyl-[acp] + CoA + CO2 (R10707, EC 2.3.1.180). Catalysed by 3-oxoacyl-[acyl-carrier-protein] synthase III: UA74_25420.

Betaine degradation, bacteria, betaine => pyruvate (module M00975, partly present):
1) Betaine <=> N,N-Dimethylglycine. Reaction R13016. No gene is listed for this step.
2) N,N-Dimethylglycine <=> Sarcosine. N,N-Dimethylglycine + Tetrahydrofolate + Oxygen <=> Sarcosine + 5,10-Methylenetetrahydrofolate + Hydrogen peroxide (R01564, EC 1.5.3.10). Catalysed by dimethylglycine oxidase: UA74_06595.
3) Sarcosine <=> Glycine. Sarcosine + H2O + Oxygen <=> Glycine + Formaldehyde + Hydrogen peroxide (R00610, EC 1.5.3.1). Catalysed by sarcosine oxidase: UA74_11335.
4) Glycine <=> L-Serine. Reaction R00945 (UA74_07020), as in step 6 of module M00532.
5) L-Serine <=> Pyruvate. L-Serine <=> Pyruvate + Ammonia (R00220, EC 4.3.1.19). Catalysed by threonine dehydratase: UA74_03985, UA74_26105.

Adenine ribonucleotide degradation, AMP => Urate (module M00958, partly present):
1) AMP <=> IMP. Reaction R00181. No gene is listed for this step.
2) IMP <=> Inosine. IMP + H2O <=> Inosine + Orthophosphate (R01126, EC 3.1.3.5). Catalysed by 5'-nucleotidase: UA74_28395; 5'/3'-nucleotidase: UA74_23480; 5'-nucleotidase / UDP-sugar diphosphatase: UA74_04980.
3) From the substrate of step 1: AMP <=> Adenosine. AMP + H2O <=> Adenosine + Orthophosphate (R00183, EC 3.1.3.5). Catalysed by 5'-nucleotidase: UA74_28395; 5'/3'-nucleotidase: UA74_23480; 5'-nucleotidase / UDP-sugar diphosphatase: UA74_04980.
4) Adenosine <=> Inosine. Adenosine + H2O <=> Inosine + Ammonia (R01560, EC 3.5.4.4). Catalysed by adenosine deaminase: UA74_27455; purine-nucleoside/S-methyl-5'-thioadenosine phosphorylase / adenosine deaminase: UA74_09695.
5) Inosine <=> Hypoxanthine. Inosine + Orthophosphate <=> Hypoxanthine + alpha-D-Ribose 1-phosphate (R01863, EC 2.4.2.1). Catalysed by purine-nucleoside phosphorylase: UA74_27215; purine-nucleoside/S-methyl-5'-thioadenosine phosphorylase / adenosine deaminase: UA74_09695.
6) Hypoxanthine <=> Xanthine. Reaction R01768 or R01769. No gene is listed for this step.
7) Xanthine <=> Urate. Reaction R02103 or R02107. No gene is listed for this step.

Ergothioneine biosynthesis, bacteria, histidine => ergothioneine (module M01062, partly present):
1) L-Glutamate + L-Cysteine <=> gamma-L-Glutamyl-L-cysteine. ATP + L-Glutamate + L-Cysteine <=> ADP + Orthophosphate + gamma-L-Glutamyl-L-cysteine (R00894, EC 6.3.2.2). Catalysed by glutamate---cysteine ligase: UA74_11440, UA74_23420; glutamate---cysteine ligase / carboxylate-amine ligase: UA74_14105.
2) New starting compound: L-Histidine <=> Hercynine. L-Histidine + 3 S-Adenosyl-L-methionine + H+ <=> Hercynine + 3 S-Adenosyl-L-homocysteine (R01169, EC 2.1.1.44). Catalysed by L-histidine Nalpha-methyltransferase: UA74_11455.
3) gamma-L-Glutamyl-L-cysteine + Hercynine <=> gamma-L-Glutamyl-S-(hercyn-2-yl)-L-cysteine S-oxide. Hercynine + gamma-L-Glutamyl-L-cysteine + Oxygen <=> gamma-L-Glutamyl-S-(hercyn-2-yl)-L-cysteine S-oxide + H2O (R11013, EC 1.14.99.50). Catalysed by gamma-glutamyl hercynylcysteine S-oxide synthase: UA74_11445.
4) gamma-L-Glutamyl-S-(hercyn-2-yl)-L-cysteine S-oxide <=> S-(Hercyn-2-yl)-L-cysteine S-oxide. gamma-L-Glutamyl-S-(hercyn-2-yl)-L-cysteine S-oxide + H2O <=> S-(Hercyn-2-yl)-L-cysteine S-oxide + L-Glutamate (R11021, EC 3.5.1.118). Catalysed by gamma-glutamyl hercynylcysteine S-oxide hydrolase: UA74_11450.
5) S-(Hercyn-2-yl)-L-cysteine S-oxide <=> Ergothioneine. Reaction R11023. No gene is listed for this step.

Phenylalanine biosynthesis, chorismate => phenylpyruvate => phenylalanine (module M00024, partly present):
1) Chorismate <=> Prephenate (R01715, EC 5.4.99.5). Catalysed by chorismate mutase: UA74_27765.
2) Prephenate <=> Phenylpyruvate. Prephenate <=> Phenylpyruvate + H2O + CO2 (R01373, EC 4.2.1.51). Catalysed by prephenate dehydratase: UA74_00585.
3) Phenylpyruvate <=> L-Phenylalanine. L-Phenylalanine + 2-Oxoglutarate <=> Phenylpyruvate + L-Glutamate (R00694, EC 2.6.1.1, 2.6.1.9). Catalysed by aspartate aminotransferase: UA74_02820; histidinol-phosphate aminotransferase: UA74_00800, UA74_09890, UA74_25270.

C1-unit interconversion, prokaryotes (module M00140, partly present):
1) Tetrahydrofolate <=> 5,10-Methylenetetrahydrofolate. Reaction R00945 (UA74_07020), as in step 6 of module M00532.
2) 5,10-Methylenetetrahydrofolate <=> 5,10-Methenyltetrahydrofolate. 5,10-Methylenetetrahydrofolate + NADP+ <=> 5,10-Methenyltetrahydrofolate + NADPH (R01220, EC 1.5.1.5). Catalysed by methylenetetrahydrofolate dehydrogenase (NADP+) / methenyltetrahydrofolate cyclohydrolase: UA74_14965, UA74_27595.
3) 5,10-Methenyltetrahydrofolate <=> 10-Formyltetrahydrofolate. 5,10-Methenyltetrahydrofolate + H2O <=> 10-Formyltetrahydrofolate + H+ (R01655, EC 3.5.4.9). Catalysed by methylenetetrahydrofolate dehydrogenase (NADP+) / methenyltetrahydrofolate cyclohydrolase: UA74_14965, UA74_27595; methenyltetrahydrofolate cyclohydrolase: UA74_14960.
4) 10-Formyltetrahydrofolate <=> Tetrahydrofolate. Reaction R00943. No gene is listed for this step.

Histidine degradation, histidine => N-formiminoglutamate => glutamate (module M00045, partly present):
1) L-Histidine <=> Urocanate. L-Histidine <=> Urocanate + Ammonia (R01168, EC 4.3.1.3). Catalysed by histidine ammonia-lyase: UA74_26330.
2) Urocanate <=> 4-Imidazolone-5-propanoate. 4-Imidazolone-5-propanoate <=> Urocanate + H2O (R02914, EC 4.2.1.49). Catalysed by urocanate hydratase: UA74_26325.
3) 4-Imidazolone-5-propanoate <=> N-Formimino-L-glutamate. 4-Imidazolone-5-propanoate + H2O <=> N-Formimino-L-glutamate (R02288, EC 3.5.2.7). Catalysed by imidazolonepropionase: UA74_26300.
4) N-Formimino-L-glutamate <=> N-Formyl-L-glutamate. Reaction R02286. No gene is listed for this step.
5) N-Formyl-L-glutamate <=> L-Glutamate. Reaction R00525. No gene is listed for this step.

Propanoyl-CoA metabolism, propanoyl-CoA => succinyl-CoA (module M00741, partly present):
1) Propanoyl-CoA <=> (S)-Methylmalonyl-CoA. ATP + Propanoyl-CoA + HCO3- <=> ADP + Orthophosphate + (S)-Methylmalonyl-CoA (R01859, EC 6.4.1.3). Catalysed by acetyl-CoA/propionyl-CoA/long-chain acyl-CoA carboxylase, biotin carboxylase, biotin carboxyl carrier protein: UA74_26940; propionyl-CoA/long-chain acyl-CoA carboxylase carboxyl transferase subunit: UA74_26865; acyl-CoA carboxylase epsilon subunit: UA74_26870.
2) (S)-Methylmalonyl-CoA <=> (R)-Methylmalonyl-CoA. (R)-Methylmalonyl-CoA <=> (S)-Methylmalonyl-CoA (R02765, EC 5.1.99.1). Catalysed by methylmalonyl-CoA/ethylmalonyl-CoA epimerase: UA74_07185.
3) (R)-Methylmalonyl-CoA <=> Succinyl-CoA (R00833, EC 5.4.99.2). Catalysed by methylmalonyl-CoA mutase, N-terminal domain: UA74_27205.

Assimilatory sulfate reduction, sulfate => H2S (module M00176, partly present):
1) Sulfate <=> Adenylyl sulfate. ATP + Sulfate <=> Diphosphate + Adenylyl sulfate (R00529, EC 2.7.7.4). Catalysed by sulfate adenylyltransferase subunit 1: UA74_24545; sulfate adenylyltransferase subunit 2: UA74_24540.
2) Adenylyl sulfate <=> 3'-Phosphoadenylyl sulfate. Reaction R00509. No gene is listed for this step.
3) 3'-Phosphoadenylyl sulfate <=> Sulfite. Thioredoxin + 3'-Phosphoadenylyl sulfate <=> Thioredoxin disulfide + Sulfite + Adenosine 3',5'-bisphosphate (R02021, EC 1.8.4.8). Catalysed by phosphoadenosine phosphosulfate reductase: UA74_24535.
4) Sulfite <=> Hydrogen sulfide. Hydrogen sulfide + 6 Oxidized ferredoxin + 3 H2O <=> Sulfite + 6 Reduced ferredoxin + 6 H+ (R00859, EC 1.8.7.1). Catalysed by sulfite reductase (ferredoxin): UA74_24525.

Isoleucine biosynthesis, pyruvate => 2-oxobutanoate (module M00535, partly present):
1) Pyruvate <=> (R)-2-Methylmalate. Reaction R07399. No gene is listed for this step.
2) (R)-2-Methylmalate <=> 2-Methylmaleate. (R)-2-Methylmalate <=> 2-Methylmaleate + H2O (R03896, EC 4.2.1.35). Catalysed by 3-isopropylmalate/(R)-2-methylmalate dehydratase large subunit: UA74_25845; 3-isopropylmalate/(R)-2-methylmalate dehydratase small subunit: UA74_25840.
3) 2-Methylmaleate <=> D-erythro-3-Methylmalate. 2-Methylmaleate + H2O <=> D-erythro-3-Methylmalate (R03898, EC 4.2.1.35). Catalysed by 3-isopropylmalate/(R)-2-methylmalate dehydratase large subunit: UA74_25845; 3-isopropylmalate/(R)-2-methylmalate dehydratase small subunit: UA74_25840.
4) D-erythro-3-Methylmalate <=> 2-Oxobutanoate. 2-Oxobutanoate + CO2 + NADH + H+ <=> D-erythro-3-Methylmalate + NAD+ (R00994, EC 1.1.1.85). Catalysed by 3-isopropylmalate dehydrogenase: UA74_25910.

C-1027 beta-amino acid moiety biosynthesis, tyrosine => 3-chloro-4,5-dihydroxy-beta-phenylalanyl-PCP (module M00827, partly present):
1) L-Tyrosine <=> (S)-beta-Tyrosine (R11366, EC 5.4.3.6). Catalysed by MIO-dependent L-tyrosine 2,3-aminomutase: UA74_17585.
2) (S)-beta-Tyrosine <=> (S)-beta-Tyrosyl-[pcp]. Reaction R11367. No gene is listed for this step.
3) (S)-beta-Tyrosyl-[pcp] <=> (S)-3-Chloro-beta-tyrosyl-[pcp]. (S)-beta-Tyrosyl-[pcp] + FADH2 + Cl- + Oxygen + H+ <=> (S)-3-Chloro-beta-tyrosyl-[pcp] + FAD + 2 H2O (R11368, EC 1.14.19.-). Catalysed by FAD-dependent halogenase: UA74_17580; flavin reductase: UA74_18575.
4) (S)-3-Chloro-beta-tyrosyl-[pcp] <=> (S)-3-Chloro-4,5-dihydroxy-beta-phenylalanyl-[pcp]. (S)-3-Chloro-beta-tyrosyl-[pcp] + FADH2 + Oxygen <=> (S)-3-Chloro-4,5-dihydroxy-beta-phenylalanyl-[pcp] + FAD + H2O (R10731, EC 1.14.14.15). Catalysed by two-component FAD-dependent monooxygenase: UA74_17570.

dTDP-L-megosamine biosynthesis (module M00800, partly present):
1) dTDP-4-oxo-6-deoxy-D-glucose <=> dTDP-3,4-dioxo-2,6-dideoxy-D-glucose. dTDP-4-oxo-6-deoxy-D-glucose <=> dTDP-3,4-dioxo-2,6-dideoxy-D-glucose + H2O (R05518, EC 4.2.1.159). Catalysed by dTDP-4-dehydro-6-deoxy-alpha-D-glucopyranose 2,3-dehydratase: UA74_05670.
2) dTDP-3,4-dioxo-2,6-dideoxy-D-glucose <=> dTDP-3-amino-2,3,6-trideoxy-4-keto-D-glucose. dTDP-3,4-dioxo-2,6-dideoxy-D-glucose + L-Glutamate <=> dTDP-3-amino-2,3,6-trideoxy-4-keto-D-glucose + 2-Oxoglutarate (R06631, EC 2.6.1.-). Catalysed by dTDP-3-amino-2,3,6-trideoxy-4-keto-D-glucose/dTDP-3-amino-3,4,6-trideoxy-alpha-D-glucose/dTDP-2,6-dideoxy-D-kanosamine transaminase: UA74_05675.
3) dTDP-3-amino-2,3,6-trideoxy-4-keto-D-glucose <=> dTDP-3-N,N-dimethylamino-2,3,6-trideoxy-4-keto-D-glucose. Reaction R11045. No gene is listed for this step.
4) dTDP-3-N,N-dimethylamino-2,3,6-trideoxy-4-keto-D-glucose <=> dTDP-3-N,N-dimethylamino-4-oxo-2,3,6-trideoxy-L-allose (R11046, EC 5.1.3.-). Catalysed by 5-epimerase: UA74_05665.
5) dTDP-3-N,N-dimethylamino-4-oxo-2,3,6-trideoxy-L-allose <=> dTDP-L-megosamine. Reaction R11047. No gene is listed for this step.

Hydroxyproline degradation, trans-4-hydroxy-L-proline => 2-oxoglutarate (module M00948, partly present):
1) Hydroxyproline <=> cis-4-Hydroxy-D-proline. Reaction R03296. No gene is listed for this step.
2) cis-4-Hydroxy-D-proline <=> 1-Pyrroline-4-hydroxy-2-carboxylate. cis-4-Hydroxy-D-proline + Acceptor <=> 1-Pyrroline-4-hydroxy-2-carboxylate + Reduced acceptor (R11428, EC 1.5.99.-). Catalysed by D-hydroxyproline dehydrogenase subunit alpha: UA74_16995.
3) 1-Pyrroline-4-hydroxy-2-carboxylate <=> 2,5-Dioxopentanoate. 1-Pyrroline-4-hydroxy-2-carboxylate + H2O <=> 2,5-Dioxopentanoate + Ammonia (R02280, EC 3.5.4.22). Catalysed by 1-pyrroline-4-hydroxy-2-carboxylate deaminase: UA74_16990.
4) 2,5-Dioxopentanoate <=> 2-Oxoglutarate. 2,5-Dioxopentanoate + NADP+ + H2O <=> 2-Oxoglutarate + NADPH + H+ (R00264, EC 1.2.1.26, 1.2.1.3). Catalysed by aldehyde dehydrogenase (NAD+): UA74_07955, UA74_13565, UA74_14380, UA74_27400; 2,5-dioxopentanoate dehydrogenase: UA74_22630.

Thiamine salvage pathway, HMP/HET => TMP (module M00899, partly present):
1) 5-(2-Hydroxyethyl)-4-methylthiazole <=> 4-Methyl-5-(2-phosphooxyethyl)thiazole. Reaction R04448. No gene is listed for this step.
2) New starting compound: 4-Amino-5-hydroxymethyl-2-methylpyrimidine <=> 4-Amino-2-methyl-5-(phosphooxymethyl)pyrimidine. ATP + 4-Amino-5-hydroxymethyl-2-methylpyrimidine <=> ADP + 4-Amino-2-methyl-5-(phosphooxymethyl)pyrimidine (R03471, EC 2.7.1.49). Catalysed by hydroxymethylpyrimidine/phosphomethylpyrimidine kinase: UA74_01900.
3) 4-Amino-2-methyl-5-(phosphooxymethyl)pyrimidine <=> 4-Amino-5-hydroxymethyl-2-methylpyrimidine diphosphate. Reaction R04509 (UA74_01900), as in step 7 of module M00895.
4) 4-Amino-5-hydroxymethyl-2-methylpyrimidine diphosphate + 4-Methyl-5-(2-phosphooxyethyl)thiazole <=> Thiamin monophosphate. 4-Amino-5-hydroxymethyl-2-methylpyrimidine diphosphate + 4-Methyl-5-(2-phosphooxyethyl)thiazole <=> Diphosphate + Thiamin monophosphate (R03223, EC 2.5.1.3). Catalysed by thiamine-phosphate pyrophosphorylase: UA74_01930.

Assimilatory nitrate reduction, nitrate => ammonia (module M00531, partly present):
1) Nitrate <=> Nitrite. Nitrite + Acceptor + H2O <=> Nitrate + Reduced acceptor (R00798, EC 1.7.99.-). Catalysed by assimilatory nitrate reductase electron transfer subunit: UA74_09380; assimilatory nitrate reductase catalytic subunit: UA74_09385.
2) Nitrite <=> Ammonia. Ammonia + 3 NAD+ + 2 H2O <=> Nitrite + 3 NADH + 3 H+ (R00787, EC 1.7.1.15). Catalysed by nitrite reductase (NADH) large subunit: UA74_09370; nitrite reductase (NADH) small subunit: UA74_09365.

Catechol ortho-cleavage, catechol => 3-oxoadipate (module M00568, partly present):
1) Catechol <=> cis,cis-Muconate. Reaction R00817. No gene is listed for this step.
2) cis,cis-Muconate <=> (S)-5-Oxo-2,5-dihydrofuran-2-acetate (R06989, EC 5.5.1.1). Catalysed by muconate cycloisomerase: UA74_13875.
3) (S)-5-Oxo-2,5-dihydrofuran-2-acetate <=> 2-Oxo-2,3-dihydrofuran-5-acetate. Reaction R06990. No gene is listed for this step.
4) 2-Oxo-2,3-dihydrofuran-5-acetate <=> 3-Oxoadipate. 2-Oxo-2,3-dihydrofuran-5-acetate + H2O <=> 3-Oxoadipate (R02991, EC 3.1.1.24). Catalysed by 3-oxoadipate enol-lactonase: UA74_19660, UA74_22310.

Neocarzinostatin naphthoate moiety biosynthesis, malonyl-CoA => 2-hydroxy-5-methyl-1-naphthoate => 2-hydroxy-7-methoxy-5-methyl-1-naphthoyl-CoA (module M00830, partly present):
1) Malonyl-CoA <=> 2-Hydroxy-5-methyl-1-naphthoate. Reaction R11125. No gene is listed for this step.
2) 2-Hydroxy-5-methyl-1-naphthoate <=> 2,7-Dihydroxy-5-methyl-1-naphthoate. 2-Hydroxy-5-methyl-1-naphthoate + 2 Reduced ferredoxin + 2 H+ + Oxygen <=> 2,7-Dihydroxy-5-methyl-1-naphthoate + 2 Oxidized ferredoxin + H2O (R10796, EC 1.14.15.31). Catalysed by 2-hydroxy-5-methyl-1-naphthoate 7-hydroxylase: UA74_15990, UA74_20305, UA74_20320.
3) 2,7-Dihydroxy-5-methyl-1-naphthoate <=> 2-Hydroxy-7-methoxy-5-methyl-1-naphthoate. S-Adenosyl-L-methionine + 2,7-Dihydroxy-5-methyl-1-naphthoate <=> S-Adenosyl-L-homocysteine + 2-Hydroxy-7-methoxy-5-methyl-1-naphthoate (R10963, EC 2.1.1.303). Catalysed by 2,7-dihydroxy-5-methyl-1-naphthoate 7-O-methyltransferase: UA74_06455.
4) 2-Hydroxy-7-methoxy-5-methyl-1-naphthoate <=> 2-Hydroxy-7-methoxy-5-methyl-1-naphthoyl-CoA. Reaction R10771. No gene is listed for this step.

dTDP-D-desosamine biosynthesis (module M00797, partly present):
1) dTDP-4-oxo-6-deoxy-D-glucose <=> dTDP-4-amino-4,6-dideoxy-D-glucose. Reaction R02773. No gene is listed for this step.
2) dTDP-4-amino-4,6-dideoxy-D-glucose <=> dTDP-3-oxo-4,6-dideoxy-D-glucose. Reaction R08583. No gene is listed for this step.
